OptFlux repository model iLB1027_lipid: Amino acid metabolism: Alanine, Aspartate and Glutamate metabolism
Organism: an organism that the file does not name
11 reactions and 9 genes.
The model file names no subsystems; reactions are grouped by the subsystem or pathway that their identifiers have in BiGG, VMH, KEGG or MetaCyc, so a group may be only a fragment of its pathway.

1. Glutamine-oxo-acid transaminase (GOATA_h)
   L-Glutamine + Pyruvate <-> 2-Oxoglutaramate + L-Alanine  (chloroplast)
   Genes: (G_309454 or G_309690) or G_304116

2. 2-Oxoglutaramate amidohydrolase (OXOGAH_h)
   H2O + 2-Oxoglutaramate -> 2-Oxoglutarate + NH4+  (chloroplast)
   Genes: G_307075

3. Glutamate synthase (ferredoxin), chloroplast (GLTS_h)
   L-Glutamine + 2-Oxoglutarate + 2 H+ + 2 Ferredoxin (reduced) [2Fe-2S] -> 2 Ferredoxin (oxidized) [2Fe-2S] + 2 L-Glutamate  (chloroplast)
   Genes: G_308984

4. Glutamine-oxo-acid transaminase (GOATA_m)
   L-Glutamine + Pyruvate <-> 2-Oxoglutaramate + L-Alanine  (mitochondrion)
   Genes: G_304116 or G_307371

5. 2-Oxoglutaramate amidohydrolase (OXOGAH_m)
   H2O + 2-Oxoglutaramate -> NH4+ + 2-Oxoglutarate  (mitochondrion)
   Genes: G_307075

6. Glutamate synthetase (NADH), mitochondria (GLTS_m)
   L-Glutamine + NADH + 2-Oxoglutarate + H+ -> 2 L-Glutamate + NAD+  (mitochondrion)
   Genes: G_309210 and G_301881

7. Glutamate decarboxylase (GLUDC_m), EC 4.1.1.15
   L-Glutamate + H+ -> 4-Aminobutanoate + CO2  (mitochondrion)

8. 4-aminobutyrate--glyoxylate transaminase (ABGTA_m)
   Glyoxylate + 4-Aminobutanoate -> Succinate semialdehyde + Glycine  (mitochondrion)
   Genes: G_309046

9. 4-aminobutyrate--pyruvate transaminase (ABPTA_m)
   4-Aminobutanoate + Pyruvate -> Succinate semialdehyde + L-Alanine  (mitochondrion)
   Genes: G_309046

10. 2-Oxosuccinamate amidohydrolase (OXOSUCAH_m)
   2-Oxosuccinamate + H2O -> NH4+ + Oxaloacetate  (mitochondrion)
   Genes: G_307075

11. 2-Oxosuccinamate amidohydrolase (OXOSUCAH_h)
   2-Oxosuccinamate + H2O -> Oxaloacetate + NH4+  (chloroplast)
   Genes: G_307075